Alanine, aspartate and glutamate metabolism in an organism or community that the file does not name
Subsystem of bin25_IDBA_re-assembly_contigs.fa_assembly.RAST.mdl (vicru93/Community-scale-metabolic-modelling-in-AD), a genome-scale metabolic model of an organism or community that the file does not name. It holds 15 reactions and 26 genes.
The model file names no subsystems; reactions are grouped by the subsystem or pathway that their identifiers have in BiGG, VMH, KEGG or MetaCyc, so a group may be only a fragment of its pathway.

1. Carbon-dioxide:ammonia ligase (ADP-forming,carbamate-phosphorylating), EC 6.3.4.16
   H2O + 2 ATP + CO2 + NH3 -> 2 ADP + Phosphate + 3 H+ + Carbamoylphosphate  (cytosol)
   Genes: bin25_IDBA_re-assembly_contigs.fa_assembly.RAST.CDS.25 and bin25_IDBA_re-assembly_contigs.fa_assembly.RAST.CDS.25_mRNA

2. L-Alanine:NAD+ oxidoreductase (deaminating), EC 1.4.1.1
   H2O + NAD + L-Alanine <-> NADH + NH3 + Pyruvate + H+  (cytosol)
   Genes: bin25_IDBA_re-assembly_contigs.fa_assembly.RAST.CDS.1863 and bin25_IDBA_re-assembly_contigs.fa_assembly.RAST.CDS.1863_mRNA

3. (S)-1-pyrroline-5-carboxylate:NADP+ oxidoreductase, EC 1.5.1.12
   2 H2O + NADP + 1-Pyrroline-5-carboxylate <-> NADPH + L-Glutamate + H+  (cytosol)
   Genes: bin25_IDBA_re-assembly_contigs.fa_assembly.RAST.CDS.2045

4. L-Glutamate:NADP+ oxidoreductase (deaminating), EC 1.4.1.4, 1.4.1.3
   H2O + NADP + L-Glutamate <-> NADPH + NH3 + 2-Oxoglutarate + H+  (cytosol)
   Genes: (bin25_IDBA_re-assembly_contigs.fa_assembly.RAST.CDS.381_mRNA and bin25_IDBA_re-assembly_contigs.fa_assembly.RAST.CDS.381) or (bin25_IDBA_re-assembly_contigs.fa_assembly.RAST.CDS.1602_mRNA and bin25_IDBA_re-assembly_contigs.fa_assembly.RAST.CDS.407 and bin25_IDBA_re-assembly_contigs.fa_assembly.RAST.CDS.407_mRNA and bin25_IDBA_re-assembly_contigs.fa_assembly.RAST.CDS.1602)

5. L-Aspartate:2-oxoglutarate aminotransferase, EC 2.6.1.1
   2-Oxoglutarate + L-Aspartate <-> L-Glutamate + Oxaloacetate  (cytosol)
   Genes: (bin25_IDBA_re-assembly_contigs.fa_assembly.RAST.CDS.2185 and bin25_IDBA_re-assembly_contigs.fa_assembly.RAST.CDS.521 and bin25_IDBA_re-assembly_contigs.fa_assembly.RAST.CDS.521_mRNA) or bin25_IDBA_re-assembly_contigs.fa_assembly.RAST.CDS.2185

6. L-Glutamate:NADP+ oxidoreductase (transaminating), EC 1.4.1.13
   NADP + 2 L-Glutamate <-> NADPH + 2-Oxoglutarate + L-Glutamine + H+  (cytosol)
   Genes: bin25_IDBA_re-assembly_contigs.fa_assembly.RAST.CDS.1602_mRNA and bin25_IDBA_re-assembly_contigs.fa_assembly.RAST.CDS.407 and bin25_IDBA_re-assembly_contigs.fa_assembly.RAST.CDS.407_mRNA and bin25_IDBA_re-assembly_contigs.fa_assembly.RAST.CDS.1602

7. L-Glutamine amidohydrolase, EC 3.5.1.38, 6.3.5.5, 6.3.5.4, 3.5.1.2
   H2O + L-Glutamine -> NH3 + L-Glutamate  (cytosol)
   Genes: bin25_IDBA_re-assembly_contigs.fa_assembly.RAST.CDS.1810 and bin25_IDBA_re-assembly_contigs.fa_assembly.RAST.CDS.1811 and bin25_IDBA_re-assembly_contigs.fa_assembly.RAST.CDS.1810_mRNA and bin25_IDBA_re-assembly_contigs.fa_assembly.RAST.CDS.2393 and bin25_IDBA_re-assembly_contigs.fa_assembly.RAST.CDS.1811_mRNA and bin25_IDBA_re-assembly_contigs.fa_assembly.RAST.CDS.2330

8. L-glutamine:D-fructose-6-phosphate isomerase (deaminating), EC 2.6.1.16
   L-Glutamine + D-fructose-6-phosphate -> L-Glutamate + D-Glucosamine phosphate  (cytosol)

9. L-Alanine:glyoxylate aminotransferase, EC 2.6.1.44
   L-Alanine + Glyoxalate -> Pyruvate + Glycine  (cytosol)

10. L-Aspartic acid:oxygen oxidoreductase (deaminating), EC 1.4.3.16, 1.4.3.2
   H2O + O2 + L-Aspartate -> NH3 + H2O2 + Oxaloacetate  (cytosol)
   Genes: bin25_IDBA_re-assembly_contigs.fa_assembly.RAST.CDS.696 and bin25_IDBA_re-assembly_contigs.fa_assembly.RAST.CDS.696_mRNA

11. L-Asparagine amidohydrolase, EC 3.5.1.1, 3.5.1.38
   H2O + L-Asparagine -> NH3 + L-Aspartate  (cytosol)
   Genes: bin25_IDBA_re-assembly_contigs.fa_assembly.RAST.CDS.2296 and bin25_IDBA_re-assembly_contigs.fa_assembly.RAST.CDS.2296_mRNA

12. L-Aspartate ammonia-lyase, EC 4.3.1.1, 3.5.1.38
   L-Aspartate <-> NH3 + Fumarate  (cytosol)
   Genes: bin25_IDBA_re-assembly_contigs.fa_assembly.RAST.CDS.1086 and bin25_IDBA_re-assembly_contigs.fa_assembly.RAST.CDS.1086_mRNA

13. L-Aspartate:ammonia ligase (AMP-forming), EC 6.3.1.1, 6.3.5.4
   ATP + NH3 + L-Aspartate -> PPi + AMP + 2 H+ + L-Asparagine  (cytosol)

14. L-Citrulline:L-aspartate ligase (AMP-forming), EC 6.3.4.5
   ATP + L-Aspartate + Citrulline -> PPi + AMP + 2 H+ + L-Argininosuccinate  (cytosol)

15. 2-(Nomega-L-arginino)succinate arginine-lyase (fumarate-forming), EC 4.3.2.1
   L-Argininosuccinate -> L-Arginine + Fumarate  (cytosol)